Fatty acid metabolism - Acidianus hospitalis
KEGG pathway aho01212
Organism: Acidianus hospitalis (Prokaryotes > Archaea > Thermoproteota > Acidianus)
Projected from a reference pathway through KEGG orthologs, so not all of it need apply to this organism.
Class: Pathway map

Reactions:
- Acetoacetyl-[acp] => (3R)-3-Hydroxybutanoyl-[acyl-carrier protein]. (3R)-3-Hydroxybutanoyl-[acyl-carrier protein] + NADP+ <=> Acetoacetyl-[acp] + NADPH + H+ (R04533, EC 1.1.1.100). Catalysed by 3-oxoacyl-[acyl-carrier protein] reductase: Ahos_0137, Ahos_0497, Ahos_1427.
- 3-Oxohexanoyl-[acp] => (3R)-3-Hydroxyhexanoyl-[acyl-carrier protein]. (3R)-3-Hydroxyhexanoyl-[acyl-carrier protein] + NADP+ <=> 3-Oxohexanoyl-[acp] + NADPH + H+ (R04953, EC 1.1.1.100). Catalysed by 3-oxoacyl-[acyl-carrier protein] reductase: Ahos_0137, Ahos_0497, Ahos_1427.
- 3-Oxooctanoyl-[acp] => (3R)-3-Hydroxyoctanoyl-[acyl-carrier protein]. (3R)-3-Hydroxyoctanoyl-[acyl-carrier protein] + NADP+ <=> 3-Oxooctanoyl-[acp] + NADPH + H+ (R04536, EC 1.1.1.100). Catalysed by 3-oxoacyl-[acyl-carrier protein] reductase: Ahos_0137, Ahos_0497, Ahos_1427.
- 3-Oxodecanoyl-[acp] => (3R)-3-Hydroxydecanoyl-[acyl-carrier protein]. (3R)-3-Hydroxydecanoyl-[acyl-carrier protein] + NADP+ <=> 3-Oxodecanoyl-[acp] + NADPH (R04534, EC 1.1.1.100). Catalysed by 3-oxoacyl-[acyl-carrier protein] reductase: Ahos_0137, Ahos_0497, Ahos_1427.
- 3-Oxododecanoyl-[acp] => (3R)-3-Hydroxydodecanoyl-[acyl-carrier protein]. (3R)-3-Hydroxydodecanoyl-[acyl-carrier protein] + NADP+ <=> 3-Oxododecanoyl-[acp] + NADPH + H+ (R04964, EC 1.1.1.100). Catalysed by 3-oxoacyl-[acyl-carrier protein] reductase: Ahos_0137, Ahos_0497, Ahos_1427.
- 3-Oxotetradecanoyl-[acp] => (3R)-3-Hydroxytetradecanoyl-[acyl-carrier protein]. (3R)-3-Hydroxytetradecanoyl-[acyl-carrier protein] + NADP+ <=> 3-Oxotetradecanoyl-[acp] + NADPH + H+ (R04566, EC 1.1.1.100). Catalysed by 3-oxoacyl-[acyl-carrier protein] reductase: Ahos_0137, Ahos_0497, Ahos_1427.
- 3-Oxohexadecanoyl-[acp] => (3R)-3-Hydroxypalmitoyl-[acyl-carrier protein]. (3R)-3-Hydroxypalmitoyl-[acyl-carrier protein] + NADP+ <=> 3-Oxohexadecanoyl-[acp] + NADPH + H+ (R04543, EC 1.1.1.100). Catalysed by 3-oxoacyl-[acyl-carrier protein] reductase: Ahos_0137, Ahos_0497, Ahos_1427.
- Palmitoyl-CoA => trans-Hexadec-2-enoyl-CoA. Palmitoyl-CoA + FAD <=> trans-Hexadec-2-enoyl-CoA + FADH2 (R01279, EC 1.3.8.7). Catalysed by acyl-CoA dehydrogenase: Ahos_0309.
- Tetradecanoyl-CoA => trans-Tetradec-2-enoyl-CoA. Tetradecanoyl-CoA + FAD <=> trans-Tetradec-2-enoyl-CoA + FADH2 (R03990, EC 1.3.8.7). Catalysed by acyl-CoA dehydrogenase: Ahos_0309.
- Lauroyl-CoA => 2-trans-Dodecenoyl-CoA. Lauroyl-CoA + FAD <=> 2-trans-Dodecenoyl-CoA + FADH2 (R03857, EC 1.3.8.7). Catalysed by acyl-CoA dehydrogenase: Ahos_0309.
- Decanoyl-CoA => trans-Dec-2-enoyl-CoA. Decanoyl-CoA + FAD <=> trans-Dec-2-enoyl-CoA + FADH2 (R04754, EC 1.3.8.7). Catalysed by acyl-CoA dehydrogenase: Ahos_0309.
- Octanoyl-CoA => trans-Oct-2-enoyl-CoA. Octanoyl-CoA + FAD <=> trans-Oct-2-enoyl-CoA + FADH2 (R03777, EC 1.3.8.7). Catalysed by acyl-CoA dehydrogenase: Ahos_0309.
- Hexanoyl-CoA => trans-Hex-2-enoyl-CoA. Hexanoyl-CoA + FAD <=> trans-Hex-2-enoyl-CoA + FADH2 (R04751, EC 1.3.8.7). Catalysed by acyl-CoA dehydrogenase: Ahos_0309.
- 3-Oxohexanoyl-CoA <=> Butanoyl-CoA + Acetyl-CoA. Acetyl-CoA + Butanoyl-CoA <=> CoA + 3-Oxohexanoyl-CoA (R01177, EC 2.3.1.9). Catalysed by acetyl-CoA C-acetyltransferase: Ahos_1303, Ahos_2176.
- Butanoyl-CoA <=> Crotonoyl-CoA. Butanoyl-CoA + FAD <=> FADH2 + Crotonoyl-CoA (R01175, EC 1.3.8.7). Catalysed by acyl-CoA dehydrogenase: Ahos_0309.
- Acetoacetyl-CoA <=> Acetyl-CoA. 2 Acetyl-CoA <=> CoA + Acetoacetyl-CoA (R00238, EC 2.3.1.9). Catalysed by acetyl-CoA C-acetyltransferase: Ahos_1303, Ahos_2176.
- Hexadecanoic acid => Palmitoyl-CoA. ATP + Hexadecanoic acid + CoA <=> AMP + Palmitoyl-CoA + Diphosphate (R01280, EC 6.2.1.3). Catalysed by long-chain-fatty-acid---CoA ligase: Ahos_1269.
- 3-Oxostearoyl-[acp] => (3R)-3-Hydroxyoctadecanoyl-[acyl-carrier protein]. 3-Oxostearoyl-[acp] + NADPH + H+ <=> (3R)-3-Hydroxyoctadecanoyl-[acyl-carrier protein] + NADP+ (R07763, EC 1.1.1.100). Catalysed by 3-oxoacyl-[acyl-carrier protein] reductase: Ahos_0137, Ahos_0497, Ahos_1427.

Modules complete in this genome:
- beta-Oxidation, acyl-CoA synthesis (M00086)
